One subsystem of Path2Models BMID000000141484, a genome-scale metabolic model of Sulfolobus acidocaldarius (strain ATCC 33909 / DSM 639 / JCM 8929 / NBRC 15157 / NCIMB 11770): 7 reactions and 10 genes.
The model assigns no subsystems; reactions are grouped by the KEGG pathway of their KEGG reaction, so a group may be only a fragment of its pathway. Arrows are two-way because the pipeline did not curate directions.

1. L-Glutamate:ammonia ligase (ADP-forming), EC 6.3.1.2
   H(+) + L-glutamine zwitterion + ADP + phosphate <-> NH4(+) + ATP + L-glutamate  (intracellular)
   Genes: SACI_RS02660 [Saci_0558] or glnA [Saci_1483] or SACI_RS10355 [Saci_2141] or MetaCyc_GH9J_550_MONOMER or MetaCyc_GH9J_1458_MONOMER or MetaCyc_GH9J_2100_MONOMER
   KEGG R00253

2. L-glutamate:NAD+ oxidoreductase (deaminating), EC 1.4.1.2, 1.4.1.3, 1.4.1.4
   H2O + NAD(+) + L-glutamate <-> H(+) + NADH(2-) + NH4(+) + 2-oxoglutarate  (intracellular)
   Genes: SACI_RS00740 [Saci_0155] or SACI_RS06835 [Saci_1428] or MetaCyc_GH9J_154_MONOMER
   KEGG R00243

3. L-Glutamate:NADP+ oxidoreductase (deaminating), EC 1.4.1.13, 1.4.1.2, 1.4.1.3, 1.4.1.4
   H2O + NADP(+) + L-glutamate <-> H(+) + NH4(+) + 2-oxoglutarate + NADPH  (intracellular)
   Genes: SACI_RS00740 [Saci_0155] or SACI_RS06835 [Saci_1428] or MetaCyc_GH9J_154_MONOMER
   KEGG R00248

4. L-glutamate:NAD+ oxidoreductase (transaminating), EC 1.4.1.14
   H(+) + NADH(2-) + 2-oxoglutarate + L-glutamine zwitterion <-> NAD(+) + 2 L-glutamate  (intracellular)
   Genes: SACI_RS00740 [Saci_0155] or SACI_RS06835 [Saci_1428]
   KEGG R00093

5. L-Glutamate:NADP+ oxidoreductase (transaminating), EC 1.4.1.13
   H(+) + 2-oxoglutarate + L-glutamine zwitterion + NADPH <-> NADP(+) + 2 L-glutamate  (intracellular)
   Genes: SACI_RS00740 [Saci_0155] or SACI_RS06835 [Saci_1428]
   KEGG R00114

6. Formamide amidohydrolase, EC 3.5.1.49
   formamide + H2O <-> NH4(+) + formate  (intracellular)
   Genes: MetaCyc_GH9J_2111_MONOMER
   KEGG R00524

7. carbonate hydro-lyase (carbon-dioxide-forming), EC 1.6.5.4, 4.2.1.1
   H(+) + bicarbonate <-> CO(2) + H2O  (intracellular)
   KEGG R00132, R10092

Genes: SACI_RS00740, SACI_RS06835, MetaCyc_GH9J_154_MONOMER, SACI_RS02660, glnA, SACI_RS10355, MetaCyc_GH9J_550_MONOMER, MetaCyc_GH9J_1458_MONOMER, MetaCyc_GH9J_2100_MONOMER, MetaCyc_GH9J_2111_MONOMER

Subsystem: Nitrogen metabolism